One subsystem of filtered-Reactions.tbl (DriesClose/Validation-PaRMMoSaHN), a genome-scale metabolic model of an organism or community that the file does not name: 13 reactions and 4 genes.

reaction | equation | compartment | EC | gene rule | PMID
quinone reductase | H+ + NADH + Menaquinone 7 → NAD + mql7 | cytosol | 7.1.1.2, 1.6.5.3 | KDHFCO_00385 or KDHFCO_01890 | -
NADH:ubiquinone oxidoreductase | H+ + NADH + Q → NAD + QH2 | cytosol | 7.1.1.2, 1.6.5.3 | KDHFCO_01890 or KDHFCO_09010 or KDHFCO_09015 | -
NADH dehydrogenase (ubiquinone-8 & 3 protons) (periplasm) | 5 H+ [cytosol] + NADH [cytosol] + Ubiquinone-8 [cytosol] ⇌ NAD [cytosol] + 4 H+ [extracellular space] + Ubiquinol-8 [cytosol] | several | 7.1.1.2, 1.6.5.3 | KDHFCO_01890 | -
dihydronicotinamide adenine dinucleotide-coenzyme Q reductase | H+ + NADH + Ubiquinone-8 → NAD + Ubiquinol-8 | cytosol | 7.1.1.2, 1.6.5.3 | KDHFCO_01890 | -
Complex I dehydrogenase | H+ + NADH + Ubiquinone-6 → NAD + Ubiquinol-6 | cytosol | 7.1.1.2, 1.6.5.3 | KDHFCO_01890 | -
NADH dehydrogenase (menaquinone-7 & 4 protons) | 5 H+ [cytosol] + NADH [cytosol] + Menaquinone 7 [cytosol] → NAD [cytosol] + 4 H+ [extracellular space] + mql7 [cytosol] | several | 7.1.1.2, 1.6.5.3 | KDHFCO_01890 | -
NADH dehydrogenase (methylmenaquinone-7 & 4 protons) | 5 H+ [cytosol] + NADH [cytosol] + methylmenaquinone 7 [cytosol] ⇌ NAD [cytosol] + 4 H+ [extracellular space] + methymenaquinol 7 [cytosol] | several | 7.1.1.2, 1.6.5.3 | KDHFCO_01890 | -
NADH dehydrogenase (menaquinone-8 & 0 protons) | H+ + NADH + Menaquinone 8 → NAD + Menaquinol 8 | cytosol | 7.1.1.2, 1.6.5.3 | KDHFCO_01890 | -
NADH dehydrogenase (menaquinone-8 & 3 protons) (periplasm) | NAD [cytosol] + 3 H+ [extracellular space] + Menaquinol 8 [cytosol] → 4 H+ [cytosol] + NADH [cytosol] + Menaquinone 8 [cytosol] | several | 7.1.1.2, 1.6.5.3 | KDHFCO_01890 | -
NADH dehydrogenase (menaquinone-8 & 2 protons) | 3 H+ [cytosol] + NADH [cytosol] + Menaquinone 8 [cytosol] → NAD [cytosol] + 2 H+ [extracellular space] + Menaquinol 8 [cytosol] | several | 7.1.1.2, 1.6.5.3 | KDHFCO_01890 | -
NADH dehydrogenase (demethylmenaquinone-8 & 3 protons) (periplasm) | NAD [cytosol] + 3 H+ [extracellular space] + 2-Demethylmenaquinol 8 [cytosol] → 4 H+ [cytosol] + NADH [cytosol] + 2-Demethylmenaquinone 8 [cytosol] | several | 7.1.1.2, 1.6.5.3 | KDHFCO_01890 | -
quinone reductase | H+ + NADH + 2-Demethylmenaquinone 8 → NAD + 2-Demethylmenaquinol 8 | cytosol | 7.1.1.2, 1.6.5.3 | KDHFCO_00385 or KDHFCO_01890 | -
NADH dehydrogenase (demethylmenaquinone-8 & 2.8 protons) | 3.8 H+ [cytosol] + NADH [cytosol] + 2-Demethylmenaquinone 8 [cytosol] → NAD [cytosol] + 2.8 H+ [extracellular space] + 2-Demethylmenaquinol 8 [cytosol] | several | 7.1.1.2, 1.6.5.3 | KDHFCO_01890 | -

Subsystem: aerobic respiration I (cytochrome c)